Fatty acid biosynthesis in Companilactobacillus heilongjiangensis
Subsystem of Lactobacillus heilongjiangensis DSM 28069 (Tjmoutinho/Lactobacillus), a genome-scale metabolic model of Companilactobacillus heilongjiangensis. It holds 3 reactions and 4 genes.
The model file names no subsystems; reactions are grouped by the subsystem or pathway that their identifiers have in BiGG, VMH, KEGG or MetaCyc, so a group may be only a fragment of its pathway.

1. [Acyl-carrier-protein] acetyltransferase (rxn05458_c)
   CoA + H+ + hexadecanoyl-acp ⇌ Palmitoyl-CoA + ACP  (cytosol)
   Genes: 1074467_._3_._peg_._2295

2. Malonyl-CoA:[acyl-carrier-protein] S-malonyltransferase (rxn05465_c), EC 2.3.1.39, 2.3.1.85, 2.3.1.86
   H+ + Malonyl-CoA + ACP ⇌ CoA + Malonyl-acyl-carrierprotein-  (cytosol)
   Genes: 1074467_._3_._peg_._2295

3. Palmitate:CoA ligase (AMP-forming) (rxn00947_c), EC 6.2.1.3
   ATP + CoA + Palmitate → PPi + AMP + H+ + Palmitoyl-CoA  (cytosol)
   Genes: 1074467_._3_._peg_._1687 or 1074467_._3_._peg_._1696 or 1074467_._3_._peg_._1793